2-Oxocarboxylic acid metabolism - Terrisporobacter petrolearius
KEGG pathway tpet01210
Organism: Terrisporobacter petrolearius (Prokaryotes > Bacteria > Clostridia > Terrisporobacter)
Projected from a reference pathway through KEGG orthologs, so not all of it need apply to this organism.
Class: Pathway map

Valine/isoleucine biosynthesis, pyruvate => valine / 2-oxobutanoate => isoleucine (module M00019, partly present):
1. Pyruvate => (S)-2-Acetolactate. (S)-2-Acetolactate + CO2 <=> 2 Pyruvate (R00226, EC 2.2.1.6). Catalysed by acetolactate synthase I/II/III large subunit: ilvG (TPHSE_10460).
2. (S)-2-Acetolactate <=> 3-Hydroxy-3-methyl-2-oxobutanoic acid (R05071, EC 1.1.1.86). Catalysed by ketol-acid reductoisomerase: ilvC (TPHSE_10450).
3. 3-Hydroxy-3-methyl-2-oxobutanoic acid => (R)-2,3-Dihydroxy-3-methylbutanoate. (R)-2,3-Dihydroxy-3-methylbutanoate + NADP+ <=> 3-Hydroxy-3-methyl-2-oxobutanoic acid + NADPH + H+ (R04440, EC 1.1.1.86). Catalysed by ketol-acid reductoisomerase: ilvC.
Alternative to steps 2-3: (S)-2-Acetolactate => (R)-2,3-Dihydroxy-3-methylbutanoate. (R)-2,3-Dihydroxy-3-methylbutanoate + NADP+ <=> (S)-2-Acetolactate + NADPH + H+ (R04439, EC 1.1.1.86). Catalysed by ketol-acid reductoisomerase: ilvC.
4. (R)-2,3-Dihydroxy-3-methylbutanoate => 3-Methyl-2-oxobutanoic acid. (R)-2,3-Dihydroxy-3-methylbutanoate <=> 3-Methyl-2-oxobutanoic acid + H2O (R04441, EC 4.2.1.9). Catalysed by dihydroxy-acid dehydratase: ilvD_1 (TPHSE_19330), ilvD_2 (TPHSE_23150).
5. 3-Methyl-2-oxobutanoic acid <=> L-Valine. L-Valine + 2-Oxoglutarate <=> 3-Methyl-2-oxobutanoic acid + L-Glutamate (R01214, EC 2.6.1.42). Catalysed by branched-chain amino acid aminotransferase: ilvE (TPHSE_33480).
6. New starting compound: 2-Oxobutanoate => (S)-2-Aceto-2-hydroxybutanoate. Pyruvate + 2-Oxobutanoate <=> (S)-2-Aceto-2-hydroxybutanoate + CO2 (R08648, EC 2.2.1.6). Catalysed by acetolactate synthase I/II/III large subunit: ilvG.
7. (S)-2-Aceto-2-hydroxybutanoate <=> (R)-3-Hydroxy-3-methyl-2-oxopentanoate (R05069, EC 1.1.1.86). Catalysed by ketol-acid reductoisomerase: ilvC.
8. (R)-3-Hydroxy-3-methyl-2-oxopentanoate => (R)-2,3-Dihydroxy-3-methylpentanoate. (R)-2,3-Dihydroxy-3-methylpentanoate + NADP+ <=> (R)-3-Hydroxy-3-methyl-2-oxopentanoate + NADPH + H+ (R05068, EC 1.1.1.86). Catalysed by ketol-acid reductoisomerase: ilvC.
9. (R)-2,3-Dihydroxy-3-methylpentanoate => (S)-3-Methyl-2-oxopentanoic acid. (R)-2,3-Dihydroxy-3-methylpentanoate <=> (S)-3-Methyl-2-oxopentanoic acid + H2O (R05070, EC 4.2.1.9). Catalysed by dihydroxy-acid dehydratase: ilvD_1, ilvD_2.
10. (S)-3-Methyl-2-oxopentanoic acid <=> L-Isoleucine. L-Isoleucine + 2-Oxoglutarate <=> (S)-3-Methyl-2-oxopentanoic acid + L-Glutamate (R02199, EC 2.6.1.42). Catalysed by branched-chain amino acid aminotransferase: ilvE.

Leucine biosynthesis, 2-oxoisovalerate => 2-oxoisocaproate (module M00432, partly present):
1. 3-Methyl-2-oxobutanoic acid + Acetyl-CoA => alpha-Isopropylmalate. alpha-Isopropylmalate + CoA <=> Acetyl-CoA + 3-Methyl-2-oxobutanoic acid + H2O (R01213, EC 2.3.3.13). Catalysed by 2-isopropylmalate synthase: leuA_2 (TPHSE_16150).
2. alpha-Isopropylmalate => (2R,3S)-3-Isopropylmalate. Reaction R03968 then R04001. No gene is listed for this step.
3. (2R,3S)-3-Isopropylmalate => 4-Methyl-2-oxopentanoate. (2R,3S)-3-Isopropylmalate + NAD+ <=> (2S)-2-Isopropyl-3-oxosuccinate + NADH + H+ (R04426, EC 1.1.1.85). Catalysed by 3-isopropylmalate dehydrogenase: leuB_2 (TPHSE_16170), leuB_3 (TPHSE_29260). Then: 4-Methyl-2-oxopentanoate + CO2 <=> (2S)-2-Isopropyl-3-oxosuccinate (R01652). Non-enzymatic.

Further reactions:
D-erythro-3-Methylmalate => 2-Oxobutanoate. 2-Oxobutanoate + CO2 + NADH + H+ <=> D-erythro-3-Methylmalate + NAD+ (R00994, EC 1.1.1.85). Catalysed by 3-isopropylmalate dehydrogenase: leuB_2, leuB_3.
Isocitrate => 2-Oxoglutarate. Isocitrate + NAD+ <=> 2-Oxoglutarate + CO2 + NADH + H+ (R00709, EC 1.1.1.41). Catalysed by isocitrate dehydrogenase (NAD+): icd (TPHSE_22850).
L-Aspartate => 4-Phospho-L-aspartate. ATP + L-Aspartate <=> ADP + 4-Phospho-L-aspartate (R00480, EC 2.7.2.4). Catalysed by aspartate kinase: lysC_1 (TPHSE_22940), lysC_2 (TPHSE_28460).
4-Phospho-L-aspartate => L-Aspartate 4-semialdehyde. L-Aspartate 4-semialdehyde + Orthophosphate + NADP+ <=> 4-Phospho-L-aspartate + NADPH + H+ (R02291, EC 1.2.1.11). Catalysed by aspartate-semialdehyde dehydrogenase: asd2 (TPHSE_03930).
Links 2-Oxoglutarate + L-Phenylalanine and L-Glutamate + Phenylpyruvate. L-Phenylalanine + 2-Oxoglutarate <=> Phenylpyruvate + L-Glutamate (R00694, EC 2.6.1.1). Catalysed by aspartate aminotransferase: TPHSE_12450, TPHSE_28340.
Links 2-Oxoglutarate + L-Tyrosine and L-Glutamate + 3-(4-Hydroxyphenyl)pyruvate. L-Tyrosine + 2-Oxoglutarate <=> 3-(4-Hydroxyphenyl)pyruvate + L-Glutamate (R00734, EC 2.6.1.1). Catalysed by aspartate aminotransferase: TPHSE_12450, TPHSE_28340.
2-Oxoglutarate => Succinyl-CoA. 2 Reduced ferredoxin + Succinyl-CoA + CO2 + 2 H+ <=> 2 Oxidized ferredoxin + 2-Oxoglutarate + CoA (R01197, EC 1.2.7.11, 1.2.7.3). Catalysed by 2-oxoglutarate/2-oxoacid ferredoxin oxidoreductase subunit alpha: korA_1 (TPHSE_09770), korA_2 (TPHSE_38890); 2-oxoglutarate/2-oxoacid ferredoxin oxidoreductase subunit beta: korB_1 (TPHSE_09780), korB_2 (TPHSE_38880); 2-oxoglutarate ferredoxin oxidoreductase subunit delta: rsxB_7 (TPHSE_38900).
2-Oxoglutarate => Succinyl-CoA. 2-Oxoglutarate + CoA + NAD+ <=> Succinyl-CoA + CO2 + NADH + H+ (R08549, EC 1.2.1.105). Catalysed by dihydrolipoyl dehydrogenase: lpdA (TPHSE_37330).
2-Oxoadipate => Glutaryl-CoA. 2-Oxoadipate + CoA + NAD+ <=> Glutaryl-CoA + CO2 + NADH + H+ (R01933, EC 1.2.1.-). Catalysed by dihydrolipoyl dehydrogenase: lpdA.
2-Oxoadipate <=> L-2-Aminoadipate. L-2-Aminoadipate + 2-Oxoglutarate <=> 2-Oxoadipate + L-Glutamate (R01939, EC 2.6.1.39). Catalysed by 2-aminoadipate transaminase: lysN_1 (TPHSE_09740), lysN_3 (TPHSE_40120).
Pyruvate => Acetyl-CoA. Pyruvate + CoA + NAD+ <=> Acetyl-CoA + CO2 + NADH + H+ (R00209, EC 1.2.1.104). Catalysed by dihydrolipoyl dehydrogenase: lpdA; pyruvate dehydrogenase E2 component (dihydrolipoyllysine-residue acetyltransferase): pdhC (TPHSE_24470).
Pyruvate => Acetyl-CoA. 2 Reduced ferredoxin + Acetyl-CoA + CO2 + 2 H+ <=> 2 Oxidized ferredoxin + Pyruvate + CoA (R01196, EC 1.2.7.11). Catalysed by 2-oxoglutarate/2-oxoacid ferredoxin oxidoreductase subunit alpha: korA_1, korA_2; 2-oxoglutarate/2-oxoacid ferredoxin oxidoreductase subunit beta: korB_1, korB_2.
3-Methyl-2-oxobutanoic acid => 2-Methylpropanoyl-CoA. 3-Methyl-2-oxobutanoic acid + CoA + NAD+ <=> 2-Methylpropanoyl-CoA + CO2 + NADH + H+ (R01210, EC 1.2.1.25). Catalysed by dihydrolipoyl dehydrogenase: lpdA.
2-Oxobutanoate <=> (S)-2-Aminobutanoate. (S)-2-Aminobutanoate + 2-Oxoglutarate <=> 2-Oxobutanoate + L-Glutamate (R10991, EC 2.6.1.42). Catalysed by branched-chain amino acid aminotransferase: ilvE.
(S)-3-Methyl-2-oxopentanoic acid => (S)-2-Methylbutanoyl-CoA. (S)-3-Methyl-2-oxopentanoic acid + CoA + NAD+ <=> (S)-2-Methylbutanoyl-CoA + CO2 + NADH + H+ (R03171, EC 1.2.1.25). Catalysed by dihydrolipoyl dehydrogenase: lpdA.
Oxaloacetate <=> L-Aspartate. L-Aspartate + 2-Oxoglutarate <=> Oxaloacetate + L-Glutamate (R00355, EC 2.6.1.1). Catalysed by aspartate aminotransferase: TPHSE_12450, TPHSE_28340.
(2R,3S)-3-Isopropylmalate => 4-Methyl-2-oxopentanoate. (2R,3S)-3-Isopropylmalate + NAD+ <=> 4-Methyl-2-oxopentanoate + CO2 + NADH + H+ (R10052, EC 1.1.1.85). Catalysed by 3-isopropylmalate dehydrogenase: leuB_2, leuB_3.
4-Methyl-2-oxopentanoate <=> L-Leucine. L-Leucine + 2-Oxoglutarate <=> 4-Methyl-2-oxopentanoate + L-Glutamate (R01090, EC 2.6.1.42). Catalysed by branched-chain amino acid aminotransferase: ilvE.
4-Methyl-2-oxopentanoate => 3-Methylbutanoyl-CoA. 4-Methyl-2-oxopentanoate + CoA + NAD+ <=> 3-Methylbutanoyl-CoA + CO2 + NADH + H+ (R01651, EC 1.2.1.25). Catalysed by dihydrolipoyl dehydrogenase: lpdA.
L-Alanine <=> Pyruvate. L-Alanine + Glyoxylate <=> Pyruvate + Glycine (R00369, EC 2.6.1.-). Catalysed by 2-aminoadipate transaminase: lysN_1, lysN_3.
Links 2-Oxo-5-methylthiopentanoic acid and Homomethionine. 2-Oxo-5-methylthiopentanoic acid + L-Amino acid <=> Homomethionine + 2-Oxo acid (R08622, EC 2.6.1.-). Catalysed by branched-chain amino acid aminotransferase: ilvE.
Links 2-Oxo-6-methylthiohexanoic acid and Dihomomethionine. 2-Oxo-6-methylthiohexanoic acid + L-Amino acid <=> Dihomomethionine + 2-Oxo acid (R08626, EC 2.6.1.-). Catalysed by branched-chain amino acid aminotransferase: ilvE.
